Pathway: Lipoic acid metabolism - Klebsiella pneumoniae Kp52.145
KEGG pathway kpnk00785
Organism: Klebsiella pneumoniae Kp52.145 (Prokaryotes > Bacteria > Enterobacteria > Klebsiella)
Projected from a reference pathway through KEGG orthologs, so not all of it need apply to this organism.
Class: Metabolism > Metabolism of cofactors and vitamins

Lipoic acid biosynthesis, plants and bacteria, octanoyl-ACP => dihydrolipoyl-E2/H (module M00881, complete in this genome)
(1) Octanoyl-[acp] => [Lipoyl-carrier protein E2]-N6-octanoyl-L-lysine. Octanoyl-[acp] + Lipoyl-carrier protein E2 <=> [Lipoyl-carrier protein E2]-N6-octanoyl-L-lysine + Acyl-carrier protein (R12427, EC 2.3.1.181). Catalysed by lipoyl(octanoyl) transferase: lipB (BN49_1722).
(2) [Lipoyl-carrier protein E2]-N6-octanoyl-L-lysine => Enzyme N6-(dihydrolipoyl)lysine. [Lipoyl-carrier protein E2]-N6-octanoyl-L-lysine + [Fe-S] cluster scaffold protein carrying a [4Fe-4S]2+ cluster + 2 S-Adenosyl-L-methionine + 2 Reduced [2Fe-2S] ferredoxin + 8 H+ <=> Enzyme N6-(dihydrolipoyl)lysine + [Fe-S] cluster scaffold protein + 2 Hydrogen sulfide + 4 Fe2+ + 2 L-Methionine + 2 5'-Deoxyadenosine + 2 Oxidized [2Fe-2S] ferredoxin (R12423, EC 2.8.1.8). Catalysed by lipoyl synthase: lipA (BN49_1719).
(3) From the substrate of step 1: Octanoyl-[acp] => [Glycine cleavage system H]-N6-octanoyl-L-lysine. Octanoyl-[acp] + Glycine cleavage system H <=> [Glycine cleavage system H]-N6-octanoyl-L-lysine + Acyl-carrier protein (R12428, EC 2.3.1.181). Catalysed by lipoyl(octanoyl) transferase: lipB.
(4) [Glycine cleavage system H]-N6-octanoyl-L-lysine => Dihydrolipoylprotein. [Glycine cleavage system H]-N6-octanoyl-L-lysine + [Fe-S] cluster scaffold protein carrying a [4Fe-4S]2+ cluster + 2 S-Adenosyl-L-methionine + 2 Reduced [2Fe-2S] ferredoxin + 8 H+ <=> Dihydrolipoylprotein + [Fe-S] cluster scaffold protein + 2 Hydrogen sulfide + 4 Fe2+ + 2 L-Methionine + 2 5'-Deoxyadenosine + 2 Oxidized [2Fe-2S] ferredoxin (R12424, EC 2.8.1.8). Catalysed by lipoyl synthase: lipA.

Further reactions
- (R)-Lipoate => Lipoyl-AMP. ATP + (R)-Lipoate <=> Diphosphate + Lipoyl-AMP (R07770, EC 6.3.1.20). Catalysed by lipoate---protein ligase: lplA (BN49_4355).
- Octanoic acid => [Lipoyl-carrier protein E2]-N6-octanoyl-L-lysine. ATP + Octanoic acid + Lipoyl-carrier protein E2 <=> [Lipoyl-carrier protein E2]-N6-octanoyl-L-lysine + AMP + Diphosphate (R12429, EC 6.3.1.20). Catalysed by lipoate---protein ligase: lplA.
- (R)-Lipoate => Lipoylprotein. ATP + (R)-Lipoate + Glycine cleavage system H <=> Lipoylprotein + AMP + Diphosphate (R12433, EC 6.3.1.20). Catalysed by lipoate---protein ligase: lplA.
- Dihydrolipoate => Dihydrolipoyl-AMP. ATP + Dihydrolipoate <=> Dihydrolipoyl-AMP + Diphosphate (R12434). Catalysed by lipoate---protein ligase: lplA.
- (R)-Lipoate => Enzyme N6-(lipoyl)lysine. ATP + (R)-Lipoate + Lipoyl-carrier protein E2 <=> Enzyme N6-(lipoyl)lysine + AMP + Diphosphate (R12449, EC 6.3.1.20). Catalysed by lipoate---protein ligase: lplA.

Modules complete in this genome
- Glycine cleavage system (M00621)
- Pyruvate oxidation, pyruvate => acetyl-CoA (M00307)
- Lipoic acid biosynthesis, plants and bacteria, octanoyl-ACP => dihydrolipoyl-E2/H (M00881)
